Pathway: beta-Lactam resistance - Lysinibacillus sp. CD3-6
KEGG pathway lyc01501
Organism: Lysinibacillus sp. CD3-6 (Prokaryotes > Bacteria > Bacilli > Lysinibacillus)
Derived from the reference map by orthology, which does not show that the pathway is active here.
Class: Human Diseases > Drug resistance: antimicrobial

[Interactions and regulation (reference wiring, genes placed by orthology)]
- bla inhibits beta-Lactam antibiotics.
- beta-Lactam antibiotics inhibits FH508_0008430 [mrcA], FH508_0018165 [pbp1b], FH508_0003870 [acrB] and FH508_0008380 [abcA]/FH508_0011230 [abcA].
- beta-Lactam antibiotics indirectly activates FH508_0005155 [oppA] group (FH508_0005155 [oppA], FH508_0010045 [oppA], FH508_0005150 [oppB], FH508_0010050 [oppB], FH508_0005145 [oppC], FH508_0010055 [oppC], FH508_0005140 [oppD], FH508_0010060 [oppD], FH508_0005135 [oppF], FH508_0010065 [oppF]).
- beta-Lactam antibiotics activates FH508_0017410 [blaR1].
- FH508_0017410 [blaR1] inhibits blaI.
- blaI represses expression of bla.

[Genes]
- FH508_0005155: peptide ABC transporter substrate-binding protein [K15580]
- FH508_0010045: peptide ABC transporter substrate-binding protein [K15580]
- FH508_0005150: ABC transporter permease [K15581]
- FH508_0010050: ABC transporter permease [K15581]
- FH508_0005145: ABC transporter permease [K15582]
- FH508_0010055: ABC transporter permease [K15582]
- FH508_0005140: ABC transporter ATP-binding protein [K15583]
- FH508_0010060: ABC transporter ATP-binding protein [K15583]
- FH508_0005135: ATP-binding cassette domain-containing protein [K10823]
- FH508_0010065: ATP-binding cassette domain-containing protein [K10823]
- FH508_0017410: BlaR1 family beta-lactam sensor/signal transducer [K02172]
- blaI (FH508_0017405): penicillinase repressor BlaI [K02171]
- bla (FH508_0017415): class A beta-lactamase [K17836; EC 3.5.2.6]
- FH508_0003870: efflux RND transporter permease subunit [K18138]
- FH508_0008380: ABC transporter ATP-binding protein/permease [K18104; EC 7.6.2.2]
- FH508_0011230: ABC transporter ATP-binding protein/permease [K18104; EC 7.6.2.2]
- FH508_0008430: PBP1A family penicillin-binding protein [K05366; EC 2.4.99.28, 3.4.16.4]
- FH508_0018165: penicillin-binding protein [K03693]

[Modules complete in this genome]
- beta-Lactam resistance, Bla system (M00627)
